SRR9220374.asm1 (Gibbons-Lab/2021_microbiome_course_data): Transport of unknown mechanism
Organism: an organism or community that the file does not name
5 reactions and 1 gene.
The model file names no subsystems; reactions are grouped by the subsystem or pathway that their identifiers have in BiGG, VMH, KEGG or MetaCyc, so a group may be only a fragment of its pathway.

reaction | equation | compartment | EC | gene rule | PMID
ADtr: Acetamide transport, extracellular | Acetamide [extracellular space] → Acetamide [cytosol] | several | - | - | -
BTNTe: Release of biotin across the basolatral membrane | Biotin [cytosol] ⇌ Biotin [extracellular space] | several | - | - | -
IBTOLt | Isobutanol [cytosol] → Isobutanol [extracellular space] | several | - | - | -
M4POt | 4-methylphenol [cytosol] → 4-methylphenol [extracellular space] | several | - | - | -
PIt: Inorganic phosphate exchange, diffusion | Phosphate [cytosol] → Phosphate [extracellular space] | several | - | k141_94_55 | -